# Biosynthesis of various plant secondary metabolites - Arthrobacter sp. YC-RL1
KEGG pathway ary00999
Organism: Arthrobacter sp. YC-RL1 (Prokaryotes > Bacteria > Actinomycetota > Arthrobacter)
Derived from the reference map by orthology, which does not show that the pathway is active here.
Class: Metabolism > Biosynthesis of other secondary metabolites

Reactions
* L-Methionine => S-Adenosyl-L-methionine. Orthophosphate + Diphosphate + S-Adenosyl-L-methionine <=> ATP + L-Methionine + H2O (R00177, EC 2.5.1.6). Catalysed by S-adenosylmethionine synthetase: ATC04_09310.
* cis-beta-D-Glucosyl-2-hydroxycinnamate => cis-2-Hydroxycinnamate. cis-beta-D-Glucosyl-2-hydroxycinnamate + H2O <=> cis-2-Hydroxycinnamate + D-Glucose (R04998, EC 3.2.1.21). Catalysed by beta-glucosidase: ATC04_15790.
* 3-Dehydroshikimate => 3,5-Dehydroshikimate. 3-Dehydroshikimate + NADP+ <=> 3,5-Dehydroshikimate + NADPH + H+ (R12885, EC 1.1.1.25). Catalysed by shikimate dehydrogenase: ATC04_04625.
